One subsystem of 98672.5 (emmamglass/ProbioticsAndWomensHealth), a genome-scale metabolic model of Arthrobacter luteolus: 13 reactions and 18 genes.
The model file names no subsystems; reactions are grouped by the subsystem or pathway that their identifiers have in BiGG, VMH, KEGG or MetaCyc, so a group may be only a fragment of its pathway.
The model names genes by KEGG entries, such as psni:NIBR502771_11160. These are probably homologs, not this organism's own genes.

1. CoA:apo-[acyl-carrier-protein] pantetheinephosphotransferase, EC 2.7.8.-, 2.7.8.7
   apo-ACP + CoA <=> Adenosine 3-5-bisphosphate + ACP  (cytosol)
   Genes: psni:NIBR502771_11160 or acti:UA75_21480 or psey:GU243_01830

2. Acetolactate Synthase, EC 2.2.1.6
   2 Pyruvate + H+ => ALCTT + CO2  (cytosol)
   Genes: req:REQ_09650 or acry:AC20117_20410 or glu:F0M17_05295 or acry:AC20117_12730 or acry:AC20117_11055 or acry:AC20117_20415

3. 2,3-Dihydroxy-3-Methylbutanoate:Nadp+ Oxidoreductase (Isomerizing), EC 1.1.1.86
   NADPH + H+ + ALCTT <=> NADP + 2,3-Dihydroxy-isovalerate  (cytosol)
   Genes: acry:AC20117_20405

4. 2,3-Dihydroxy-3-methylbutanoate hydro-lyase, EC 4.2.1.9
   2,3-Dihydroxy-isovalerate => H2O + 3-Methyl-2-oxobutanoate  (cytosol)
   Genes: arth:C3B78_12265

5. 3-CH3-2-OXOBUTANOATE-OH-CH3-XFER-RXN, EC 2.1.2.11
   H2O + 3-Methyl-2-oxobutanoate + 5-10-Methylenetetrahydrofolate <=> Tetrahydrofolate + 2-Dehydropantoate  (cytosol)
   Genes: arm:ART_0137

6. (R)-Pantoate:NADP+ 2-oxidoreductase, EC 1.1.1.169
   Pantoate + NADP <=> 2-Dehydropantoate + NADPH + H+  (cytosol)
   Genes: glu:F0M17_04445

7. ATP:pantothenate 4'-phosphotransferase, EC 2.7.1.33, 2.7.1.34
   Pantetheine + ATP <=> Phosphopantetheine + ADP + H+  (cytosol)
   Genes: acry:AC20117_01265

8. Pantetheine-Phosphate Adenylyltransferase, EC 2.7.7.3
   ATP + Phosphopantetheine => Dephospho-CoA + PPi  (cytosol)
   Genes: rhoz:GXP67_34180 or nae:BHE16_01600

9. Dephospho-Coa Kinase, EC 2.7.1.24
   ATP + Dephospho-CoA => ADP + CoA + H+  (cytosol)
   Genes: arz:AUT26_10240

10. ATP:pantothenate 4'-phosphotransferase, EC 2.7.1.33
   PAN + ATP <=> 4-phosphopantothenate + ADP + H+  (cytosol)
   Genes: acry:AC20117_01265

11. (R)-4'-Phosphopantothenate:L-Cysteine Ligase, EC 6.3.2.5
   4-phosphopantothenate + CTP + L-Cysteine => PPi + CMP + 2 H+ + (R)-4'-Phosphopantothenoyl-L-cysteine  (cytosol)
   Genes: acry:AC20117_19080

12. ATP:pantothenate 4'-phosphotransferase, EC 2.7.1.33
   N-Pantothenoylcysteine + ATP <=> (R)-4'-Phosphopantothenoyl-L-cysteine + ADP + H+  (cytosol)
   Genes: acry:AC20117_01265

13. N-[(R)-4'-Phosphopantothenoyl]-L-cysteine carboxy-lyase, EC 4.1.1.36
   (R)-4'-Phosphopantothenoyl-L-cysteine + H+ => CO2 + Phosphopantetheine  (cytosol)
   Genes: acry:AC20117_19080

Subsystem: Pantothenate and CoA biosynthesis